Phosphatidylcholine Biosynthesis PC(22:0/22:2(13Z,16Z)) (SMP0070374, PW071390)

Organism: Mus musculus
Category: Metabolite Pathway / Metabolic
Propagated by homology from PW015688

Description:
Phosphatidylcholines (PC) are a class of phospholipids that incorporate a phosphocholine headgroup into a diacylglycerol backbone. They are the most abundant phospholipid in eukaryotic cell membranes and has both structural and signalling roles. In eukaryotes, there exist two phosphatidylcholine biosynthesis pathways: the Kennedy pathway and the methylation pathway. The Kennedy pathway begins with the direct phosphorylation of free choline into phosphocholine followed by conversion into CDP-choline and subsequently phosphatidylcholine. It is the major synthesis route in animals. The methylation pathway involves the 3 successive methylations of phosphatidylethanolamine to form phosphatidylcholine. The first reaction of the Kennedy pathway involves the cytosol-localized enzyme choline/ethanolamine kinase catalyzing the conversion of choline into phosphocholine. Second, choline-phosphate cytidylyltransferase, localized to the endoplasmic reticulum membrane, catalyzes the conversion of phosphocholine to CDP-choline. Last, choline/ethanolaminephosphotransferase catalyzes phosphatidylcholine biosynthesis from CDP-choline. It requires either magnesium or manganese ions as cofactors. A parallel Kennedy pathway forms phosphatidylethanolamine from ethanolamine - the only difference being a different enzyme, ethanolamine-phosphate cytidylyltransferase, catalyzing the second step. Phosphatidylethanolamine is also synthesized from phosphatidylserine in the mitochondrial membrane by phosphatidylserine decarboxylase. Phosphatidylethanolamine funnels into the methylation pathway in which phosphatidylethanolamine N-methyltransferase (PEMT) then catalyzes three sequential N-methylation steps to convert phosphatidylethanolamine to phosphatidylcholine. PEMT uses S-adenosyl-L-methionine as a methyl donor.

Reactions:
1. PS(22:0/22:2(13Z,16Z)) => PE(22:0/22:2(13Z,16Z)) + Carbon dioxide; catalysed by Phosphatidylserine decarboxylase proenzyme, mitochondrial (Pisd)
2. Transport: PE(22:0/22:2(13Z,16Z)) [Mitochondrial Inner Membrane] => PE(22:0/22:2(13Z,16Z)) [Mitochondrial membrane]
3. Transport: PE(22:0/22:2(13Z,16Z)) [Endoplasmic Reticulum Membrane] => PE(22:0/22:2(13Z,16Z)) [Mitochondrial membrane]
4. PE(22:0/22:2(13Z,16Z)) + S-Adenosylmethionine => S-Adenosylhomocysteine + PE-NMe(22:0/22:2(13Z,16Z)); catalysed by Phosphatidylethanolamine N-methyltransferase (Pemt)
5. PE-NMe(22:0/22:2(13Z,16Z)) + S-Adenosylmethionine => S-Adenosylhomocysteine + PE-NMe2(22:0/22:2(13Z,16Z)); catalysed by Phosphatidylethanolamine N-methyltransferase (Pemt); EC 2.1.1.71
6. PE-NMe2(22:0/22:2(13Z,16Z)) + S-Adenosylmethionine => S-Adenosylhomocysteine + PC(22:0/22:2(13Z,16Z)); catalysed by Phosphatidylethanolamine N-methyltransferase (Pemt); EC 2.1.1.71
7. Transport: PC(22:0/22:2(13Z,16Z)) [Endoplasmic Reticulum Membrane] => PC(22:0/22:2(13Z,16Z)) [Mitochondrial membrane]
8. Ethanolamine + Adenosine triphosphate => Adenosine diphosphate + Hydrogen Ion + O-Phosphoethanolamine; catalysed by Choline kinase alpha (Chka); EC 2.7.1.82
9. Cytidine triphosphate + O-Phosphoethanolamine => CDP-Ethanolamine + Pyrophosphate; catalysed by Ethanolamine-phosphate cytidylyltransferase (Pcyt2); EC 2.7.7.14
10. CDP-Ethanolamine + DG(22:0/22:2(13Z,16Z)/0:0) => Cytidine monophosphate + PE(22:0/22:2(13Z,16Z)); catalysed by Choline/ethanolaminephosphotransferase 1 (Cept1)
11. Choline + Adenosine triphosphate => Adenosine diphosphate + Phosphorylcholine; catalysed by Choline kinase alpha (Chka)
12. Cytidine triphosphate + Phosphorylcholine => CDP-Choline + Pyrophosphate; catalysed by Choline-phosphate cytidylyltransferase A (Pcyt1a); EC 2.7.7.15
13. DG(22:0/22:2(13Z,16Z)/0:0) + CDP-Choline => Cytidine monophosphate + Hydrogen Ion + PC(22:0/22:2(13Z,16Z)); catalysed by Choline/ethanolaminephosphotransferase 1 (Cept1)

Proteins:
Choline-phosphate cytidylyltransferase A (Pcyt1a, P49586); Ethanolamine-phosphate cytidylyltransferase (Pcyt2, Q922E4); Choline kinase alpha (Chka, O54804); Choline/ethanolaminephosphotransferase 1 (Cept1, Q8BGS7); Phosphatidylethanolamine N-methyltransferase (Pemt, Q61907); Phosphatidylserine decarboxylase proenzyme, mitochondrial (Pisd, Q8BSF4)

Metabolites:
Adenosine diphosphate; Adenosine triphosphate; CDP-Choline; CDP-Ethanolamine; Carbon dioxide; Choline; Cytidine monophosphate; Cytidine triphosphate; DG(22:0/22:2(13Z,16Z)/0:0); Ethanolamine; Hydrogen Ion; O-Phosphoethanolamine; PC(22:0/22:2(13Z,16Z)); PE(22:0/22:2(13Z,16Z)); PE-NMe(22:0/22:2(13Z,16Z)); PE-NMe2(22:0/22:2(13Z,16Z)); PS(22:0/22:2(13Z,16Z)); Phosphorylcholine; Pyrophosphate; S-Adenosylhomocysteine; S-Adenosylmethionine

References:
PMID 15489334, PMID 21183079, PMID 19468303, PMID 15161093, PMID 12693553